A KEGG organism pathway
Organism: Herbaspirillum seropedicae Z67 (Prokaryotes > Bacteria > Betaproteobacteria > Herbaspirillum)
Projected from a reference pathway through KEGG orthologs, so not all of it need apply to this organism.

[Reaction sequence 1 (genes listed for only part of it)]
1) L-Aspartate => 4-Phospho-L-aspartate. ATP + L-Aspartate <=> ADP + 4-Phospho-L-aspartate (R00480, EC 2.7.2.4). Catalysed by aspartate kinase: ACP92_10685.
2) 4-Phospho-L-aspartate => L-Aspartate 4-semialdehyde. L-Aspartate 4-semialdehyde + Orthophosphate + NADP+ <=> 4-Phospho-L-aspartate + NADPH + H+ (R02291, EC 1.2.1.11). Catalysed by aspartate-semialdehyde dehydrogenase: ACP92_16495.
3) L-Aspartate 4-semialdehyde <=> L-Homoserine. L-Homoserine + NAD+ <=> L-Aspartate 4-semialdehyde + NADH + H+ (R01773, EC 1.1.1.3). Catalysed by homoserine dehydrogenase: ACP92_10450. Alternatively: L-Homoserine + NADP+ <=> L-Aspartate 4-semialdehyde + NADPH + H+ (R01775, EC 1.1.1.3). Catalysed by homoserine dehydrogenase: ACP92_10450.
4) L-Homoserine <=> O-Succinyl-L-homoserine. Succinyl-CoA + L-Homoserine <=> CoA + O-Succinyl-L-homoserine (R01777, EC 2.3.1.46). Catalysed by homoserine O-acetyltransferase/O-succinyltransferase: metX (ACP92_00450), ACP92_05350.
5) O-Succinyl-L-homoserine => L-Cystathionine. Reaction R03260. No gene is listed for this step.
6) From the product of step 3: L-Homoserine => O-Phospho-L-homoserine. Reaction R01771. No gene is listed for this step.
7) O-Phospho-L-homoserine => L-Cystathionine. Reaction R13363. No gene is listed for this step.
8) L-Cystathionine => L-Homocysteine. L-Cystathionine + H2O <=> L-Homocysteine + Ammonia + Pyruvate (R01286, EC 4.4.1.13). Catalysed by cysteine-S-conjugate beta-lyase: ACP92_14990.
9) L-Homocysteine => L-Methionine. 5-Methyltetrahydrofolate + L-Homocysteine <=> Tetrahydrofolate + L-Methionine (R00946, EC 2.1.1.13). Catalysed by 5-methyltetrahydrofolate--homocysteine methyltransferase: ACP92_21720. Alternatively: 5-Methyltetrahydropteroyltri-L-glutamate + L-Homocysteine <=> Tetrahydropteroyltri-L-glutamate + L-Methionine (R04405, EC 2.1.1.14). Catalysed by 5-methyltetrahydropteroyltriglutamate--homocysteine methyltransferase: ACP92_02805.

[Reaction sequence 2 (genes listed for only part of it)]
1) L-Methionine => S-Adenosyl-L-methionine. Orthophosphate + Diphosphate + S-Adenosyl-L-methionine <=> ATP + L-Methionine + H2O (R00177, EC 2.5.1.6). Catalysed by S-adenosylmethionine synthetase: ACP92_21420.
2) S-Adenosyl-L-methionine => S-Adenosyl-L-homocysteine. Reaction R04858. No gene is listed for this step.
3) S-Adenosyl-L-homocysteine => L-Homocysteine. S-Adenosyl-L-homocysteine + H2O <=> Adenosine + L-Homocysteine (R00192, EC 3.13.2.1). Catalysed by adenosylhomocysteinase: ACP92_21415.
4) L-Serine + L-Homocysteine => L-Cystathionine. Reaction R01290. No gene is listed for this step.

[Further reactions]
- 5'-Methylthioadenosine => 5-Methylthio-D-ribose. 5'-Methylthioadenosine + H2O <=> Adenine + 5-Methylthio-D-ribose (R01401, EC 3.2.2.9). Catalysed by adenosylhomocysteine nucleosidase: ACP92_21725.
- 5'-Methylthioadenosine => S-Methyl-5-thio-D-ribose 1-phosphate. 5'-Methylthioadenosine + Orthophosphate <=> Adenine + S-Methyl-5-thio-D-ribose 1-phosphate (R01402, EC 2.4.2.28). Catalysed by purine-nucleoside/S-methyl-5'-thioadenosine phosphorylase / adenosine deaminase: ACP92_15060.
- 4-Methylthio-2-oxobutanoic acid => L-Methionine. 4-Methylthio-2-oxobutanoic acid + L-Glutamate <=> L-Methionine + 2-Oxoglutarate (R07396, EC 2.6.1.57). Catalysed by aromatic-amino-acid transaminase: ACP92_22005, ACP92_15835.
- S-Adenosyl-L-homocysteine => S-Ribosyl-L-homocysteine. S-Adenosyl-L-homocysteine + H2O <=> S-Ribosyl-L-homocysteine + Adenine (R00194, EC 3.2.2.9). Catalysed by adenosylhomocysteine nucleosidase: ACP92_21725.
- L-Serine <=> O-Acetyl-L-serine. L-Serine + Acetyl-CoA <=> O-Acetyl-L-serine + CoA (R00586, EC 2.3.1.30). Catalysed by serine O-acetyltransferase: ACP92_09285, ACP92_10030, ACP92_11680, ACP92_07925.
- Methanethiol => L-Methionine. O-Acetyl-L-homoserine + Methanethiol <=> L-Methionine + Acetate (R00651, EC 2.5.1.49). Catalysed by O-acetylhomoserine (thiol)-lyase: ACP92_16440, ACP92_18290.
- L-Homoserine => O-Acetyl-L-homoserine. Acetyl-CoA + L-Homoserine <=> CoA + O-Acetyl-L-homoserine (R01776, EC 2.3.1.31). Catalysed by homoserine O-acetyltransferase/O-succinyltransferase: metX, ACP92_05350.
- O-Acetyl-L-homoserine => L-Homocysteine. O-Acetyl-L-homoserine + Hydrogen sulfide <=> L-Homocysteine + Acetate (R01287, EC 2.5.1.49). Catalysed by O-acetylhomoserine (thiol)-lyase: ACP92_16440, ACP92_18290.
- O-Acetyl-L-homoserine => L-Homocysteine. O-Acetyl-L-homoserine + Thiosulfate + Thioredoxin + H+ <=> L-Homocysteine + Sulfite + Thioredoxin disulfide + Acetate (R02026). Catalysed by O-acetylhomoserine (thiol)-lyase: ACP92_16440, ACP92_18290.
- 2-Oxobutanoate <=> (S)-2-Aminobutanoate. (S)-2-Aminobutanoate + 2-Oxoglutarate <=> 2-Oxobutanoate + L-Glutamate (R10991, EC 2.6.1.42). Catalysed by branched-chain amino acid aminotransferase: ACP92_03330.
- (S)-2-Aminobutanoate => gamma-L-Glutamyl-L-2-aminobutyrate. ATP + L-Glutamate + (S)-2-Aminobutanoate <=> ADP + Orthophosphate + gamma-L-Glutamyl-L-2-aminobutyrate (R10993, EC 6.3.2.2). Catalysed by glutamate---cysteine ligase: ACP92_00425, ACP92_07290.
- gamma-L-Glutamyl-L-2-aminobutyrate => Ophthalmate. ATP + gamma-L-Glutamyl-L-2-aminobutyrate + Glycine <=> ADP + Orthophosphate + Ophthalmate (R10994, EC 6.3.2.3). Catalysed by glutathione synthase: ACP92_00430.
- L-Cysteine <=> Pyruvate. L-Cysteine + H2O <=> Hydrogen sulfide + Pyruvate + Ammonia (R00782, EC 4.4.1.13). Catalysed by cysteine-S-conjugate beta-lyase: ACP92_14990.
- Mercaptopyruvate => Pyruvate. Mercaptopyruvate + Thioredoxin <=> Hydrogen sulfide + Pyruvate + Thioredoxin disulfide (R03105, EC 2.8.1.2). Catalysed by thiosulfate/3-mercaptopyruvate sulfurtransferase: ACP92_19130.
- L-Cystine => Thiocysteine. L-Cystine + H2O <=> Pyruvate + Ammonia + Thiocysteine (R02408, EC 4.4.1.13). Catalysed by cysteine-S-conjugate beta-lyase: ACP92_14990.
- O-Phospho-L-serine <=> 3-Phosphonooxypyruvate. O-Phospho-L-serine + 2-Oxoglutarate <=> 3-Phosphonooxypyruvate + L-Glutamate (R04173, EC 2.6.1.52). Catalysed by phosphoserine aminotransferase: ACP92_18415.
- 3-Phosphonooxypyruvate <=> 3-Phospho-D-glycerate. 3-Phospho-D-glycerate + NAD+ <=> 3-Phosphonooxypyruvate + NADH + H+ (R01513, EC 1.1.1.95). Catalysed by D-3-phosphoglycerate dehydrogenase / 2-oxoglutarate reductase: ACP92_21535, ACP92_22235.
- 1-Aminocyclopropane-1-carboxylate => 2-Oxobutanoate. 1-Aminocyclopropane-1-carboxylate + H2O <=> 2-Oxobutanoate + Ammonia (R00997, EC 3.5.99.7). Catalysed by 1-aminocyclopropane-1-carboxylate deaminase: ACP92_16005.
- O-Acetyl-L-serine => S-Sulfo-L-cysteine. O-Acetyl-L-serine + Thiosulfate <=> S-Sulfo-L-cysteine + Acetate (R03132, EC 2.5.1.144). Catalysed by S-sulfo-L-cysteine synthase (O-acetyl-L-serine-dependent): ACP92_04915.
- (2R)-3-Sulfolactate <=> 3-Sulfopyruvate. (2R)-3-Sulfolactate + NAD+ <=> 3-Sulfopyruvate + NADH + H+ (R07136, EC 1.1.1.37). Catalysed by malate dehydrogenase: ACP92_14920.

The pathway described above: Cysteine and methionine metabolism - Herbaspirillum seropedicae Z67
KEGG pathway hsz00270
Class: Metabolism > Amino acid metabolism
